Carbon fixation in photosynthetic organisms - Staphylococcus aureus subsp. aureus JH9 (MRSA/VISA)
KEGG pathway saj00710
Organism: Staphylococcus aureus subsp. aureus JH9 (MRSA/VISA) (Prokaryotes > Bacteria > Bacilli > Staphylococcus)
Projected from a reference pathway through KEGG orthologs, so not all of it need apply to this organism.
Class: Metabolism > Energy metabolism

Reductive pentose phosphate cycle (Calvin cycle) (module M00165, partly present):
1) CO2 + D-Ribulose 1,5-bisphosphate => 3-Phospho-D-glycerate. Reaction R00024. No gene is listed for this step.
2) 3-Phospho-D-glycerate => 3-Phospho-D-glyceroyl phosphate. ATP + 3-Phospho-D-glycerate <=> ADP + 3-Phospho-D-glyceroyl phosphate (R01512, EC 2.7.2.3). Catalysed by phosphoglycerate kinase: SaurJH9_0798.
3) 3-Phospho-D-glyceroyl phosphate => D-Glyceraldehyde 3-phosphate. D-Glyceraldehyde 3-phosphate + Orthophosphate + NAD+ <=> 3-Phospho-D-glyceroyl phosphate + NADH + H+ (R01061, EC 1.2.1.12, 1.2.1.59). Catalysed by glyceraldehyde 3-phosphate dehydrogenase (phosphorylating): SaurJH9_0797; glyceraldehyde-3-phosphate dehydrogenase (NAD(P)+) (phosphorylating): SaurJH9_1744. Alternatively: D-Glyceraldehyde 3-phosphate + Orthophosphate + NADP+ <=> 3-Phospho-D-glyceroyl phosphate + NADPH + H+ (R01063, EC 1.2.1.59). Catalysed by glyceraldehyde-3-phosphate dehydrogenase (NAD(P)+) (phosphorylating): SaurJH9_1744.
4) D-Glyceraldehyde 3-phosphate <=> Glycerone phosphate (R01015, EC 5.3.1.1). Catalysed by triosephosphate isomerase (TIM): SaurJH9_0799.
5) D-Glyceraldehyde 3-phosphate + Glycerone phosphate => D-Fructose 1,6-bisphosphate. D-Fructose 1,6-bisphosphate <=> Glycerone phosphate + D-Glyceraldehyde 3-phosphate (R01068, EC 4.1.2.13). Catalysed by fructose-bisphosphate aldolase, class I: SaurJH9_2628; fructose-bisphosphate aldolase, class II: SaurJH9_2161.
6) D-Fructose 1,6-bisphosphate => D-Fructose 6-phosphate. D-Fructose 1,6-bisphosphate + H2O <=> D-Fructose 6-phosphate + Orthophosphate (R00762, EC 3.1.3.11). Catalysed by fructose-1,6-bisphosphatase III: SaurJH9_2539.
7) D-Fructose 6-phosphate + D-Glyceraldehyde 3-phosphate <=> D-Erythrose 4-phosphate + D-Xylulose 5-phosphate (R01067, EC 2.2.1.1). Catalysed by transketolase: SaurJH9_1403.
8) D-Erythrose 4-phosphate + Glycerone phosphate => Sedoheptulose 1,7-bisphosphate. Sedoheptulose 1,7-bisphosphate <=> Glycerone phosphate + D-Erythrose 4-phosphate (R01829, EC 4.1.2.13). Catalysed by fructose-bisphosphate aldolase, class I: SaurJH9_2628; fructose-bisphosphate aldolase, class II: SaurJH9_2161.
9) From the product of step 7: D-Erythrose 4-phosphate + D-Fructose 6-phosphate => Sedoheptulose 7-phosphate + D-Glyceraldehyde 3-phosphate. Sedoheptulose 7-phosphate + D-Glyceraldehyde 3-phosphate <=> D-Erythrose 4-phosphate + D-Fructose 6-phosphate (R08575, EC 2.2.1.2). Catalysed by transaldolase: SaurJH9_1833.
10) From the product of step 8: Sedoheptulose 1,7-bisphosphate => Sedoheptulose 7-phosphate. Reaction R01845. No gene is listed for this step.
11) Sedoheptulose 7-phosphate + D-Glyceraldehyde 3-phosphate <=> D-Ribose 5-phosphate + D-Xylulose 5-phosphate (R01641, EC 2.2.1.1). Catalysed by transketolase: SaurJH9_1403.
12) D-Ribose 5-phosphate <=> D-Ribulose 5-phosphate (R01056, EC 5.3.1.6). Catalysed by ribose 5-phosphate isomerase A: SaurJH9_2361.
13) From the product of step 11: D-Xylulose 5-phosphate => D-Ribulose 5-phosphate. D-Ribulose 5-phosphate <=> D-Xylulose 5-phosphate (R01529, EC 5.1.3.1). Catalysed by ribulose-phosphate 3-epimerase: SaurJH9_1281.
14) D-Ribulose 5-phosphate => D-Ribulose 1,5-bisphosphate. Reaction R01523. No gene is listed for this step.

Further reactions:
- Oxaloacetate => Phosphoenolpyruvate. ATP + Oxaloacetate <=> ADP + Phosphoenolpyruvate + CO2 (R00341, EC 4.1.1.49). Catalysed by phosphoenolpyruvate carboxykinase (ATP): SaurJH9_1842.
